Sulfur metabolism in an organism or community that the file does not name
Subsystem of P2_G8 (Mvgnu/glyclact), a genome-scale metabolic model of an organism or community that the file does not name. It holds 5 reactions and 3 genes.
The model file names no subsystems; reactions are grouped by the subsystem or pathway that their identifiers have in BiGG, VMH, KEGG or MetaCyc, so a group may be only a fragment of its pathway.

1. Aminoacetaldehyde oxidation (ALDD31)
   Aminoacetaldehyde + H2O + NAD+ <-> Glycine + 2 H+ + NADH  (cytosol)

2. Adenosine 5'-phosphosulfate reductase; (APSR), EC 1.8.4.10
   Adenosine 5'-phosphosulfate + Reduced thioredoxin -> AMP + 2 H+ + Sulfite + Oxidized thioredoxin  (cytosol)
   Genes: MBJDDIIC_00465 or (MBJDDIIC_00465 and MBJDDIIC_00492) or (MBJDDIIC_00465 and MBJDDIIC_02432)

3. Thiosulfate Reductase (TSULR3e), EC 2.8.1.3
   Oxidized glutathione + Hydrogen sulfide + Sulfite -> 2 Reduced glutathione + Thiosulfate  (cytosol)

4. Adenosine 5  phosphosulfate reductase (APSR2)
   Adenosine 5'-phosphosulfate + Glutaredoxin (reduced) -> AMP + Glutaredoxin (oxidized) + 2 H+ + Sulfite  (cytosol)
   Genes: MBJDDIIC_00465

5. Sulfite reductase (menaquinol) periplasmic (SULR2pp)
   2 H+ [periplasm] + 3 Menaquinol 8 [cytosol] + Sulfite [periplasm] -> 3 H2O [periplasm] + Hydrogen sulfide [periplasm] + 3 Menaquinone 8 [cytosol]

Genes: MBJDDIIC_00465, MBJDDIIC_00492, MBJDDIIC_02432